KBase model GCF_000196735.1, a genome-scale metabolic model of Bacillus amyloliquefaciens DSM 7 = ATCC 23350: subsystems with one or two reactions
The model file names no subsystems; reactions are grouped by the subsystem or pathway that their identifiers have in BiGG, VMH, KEGG or MetaCyc, so a group may be only a fragment of its pathway.

S-adenosyl-L-methionine cycle I
- S-Ribosylhomocysteine -> Homocysteine + 4-5-dihydroxy-2-3-pentanedione in the cytosol. S-ribosylhomocysteine lyase (EC 4.4.1.21), encoded by BAMF_RS34870.

glycerol-3-phosphate to cytochrome bo oxidase electron transfer
- Glycerol-3-phosphate + Ubiquinone-8 -> Glycerone-phosphate + Ubiquinol-8 in the cytosol. sn-glycerol 3-phosphate:ubiquinone-8 oxidoreductase (EC 1.1.5.3, 1.1.99.5), encoded by BAMF_RS25770.
- Glycerol-3-phosphate + 2-Demethylmenaquinone 8 -> Glycerone-phosphate + 2-Demethylmenaquinol 8 in the cytosol. anaerobic glycerol-3-phosphate dehydrogenase (EC 1.1.5.3, 1.1.99.5), encoded by BAMF_RS25770.

(aminomethyl)phosphonate degradation
- H2O + PPi -> 2 Phosphate + H+ in the cytosol. diphosphate phosphohydrolase (EC 3.6.1.1), encoded by BAMF_RS40220.

Methionine Metabolism
- L-Serine + Homocysteine <-> H2O + Cystathionine in the cytosol. L-Serine hydro-lyase (adding homocysteine) (EC 4.2.1.22), encoded by BAMF_RS33285.

Cysteine Metabolism
- H2S2O3 + O-Acetyl-L-serine + trdrd -> Acetate + H+ + Sulfite + L-Cysteine + trdox in the cytosol. O3-acetyl-L-serine:thiosulfate 2-amino-2-carboxyethyltransferase (reducing, L-cysteine-forming) (EC 2.5.1.47, 2.5.1.49), encoded by BAMF_RS20655 and BAMF_RS34590.

Ascorbate and aldarate metabolism
- D-Mucic acid -> H2O + 5-Dehydro-4-deoxy-D-glucarate in the cytosol. galactarate hydro-lyase (5-dehydro-4-deoxy-D-glucarate-forming) (EC 4.2.1.42), encoded by BAMF_RS40765.

Taurine and hypotaurine metabolism
- ATP + Acetate <-> ADP + Acetylphosphate in the cytosol. ATP:acetate phosphotransferase (EC 2.7.2.1, 2.7.2.15), encoded by BAMF_RS34305.
- Phosphate + Acetyl-CoA <-> CoA + Acetylphosphate in the cytosol. acetyl-CoA:phosphate acetyltransferase (EC 2.3.1.8), encoded by BAMF_RS38815.

Amino acids and related molecules
- H2O + D-O-Phosphoserine -> Phosphate + D-Serine in the cytosol. D-O-Phosphoserine phosphohydrolase (EC 3.1.3.3), encoded by BAMF_RS22680.

Polycyclic aromatic hydrocarbon degradation
- NADH + O2 + 2 H+ + 1-Hydroxy-2-naphthoate -> H2O + NAD + CO2 + 1,2-Naphthalenediol in the cytosol. 1-hydroxy-2-naphthoate,NADH:oxygen oxidoreductase (2-hydroxylating, decarboxylating) (EC 1.14.13.1, 1.14.13.135), encoded by BAMF_RS23980.

Purine and Pyrimidine Biosynthesis
- S-Dihydroorotate + Menaquinone 8 -> Orotate + Menaquinol 8 in the cytosol. dihydroorotic acid (menaquinone-8) (EC 1.3.3.1), encoded by BAMF_RS28760 and BAMF_RS28755.

poly(ribitol phosphate) wall teichoic acid biosynthesis I (B. subtilis)
- UDP-N-acetyl-D-mannosamine + Undecaprenyl diphospho N-acetyl-glucosamine <-> UDP + N-Acetyl-beta-D-mannosaminyl-1,4-N-acetyl-D- glucosaminyldiphosphoundecaprenol in the cytosol. UDP-N-acetyl-D-mannosamine:N-acetyl-beta-D-glucosaminyldiphosphoundecaprenol beta-1,4-N-acetylmannosaminyltransferase (EC 2.4.1.187), encoded by BAMF_RS37900.

Cyanoamino acid metabolism
- L-Glutamate + L-3-Cyanoalanine <-> H2O + gamma-Glutamyl-beta-cyanoalanine in the cytosol. (5-Glutamyl)-peptide:amino-acid 5-glutamyltransferase (EC 2.3.2.2), encoded by BAMF_RS38090 and BAMF_RS30385.

glycerol degradation I
- Glycerol [cytosol] <-> Glycerol [extracellular space]. glycerol transport in/out via diffusion reversible, encoded by BAMF_RS25760.

Teichoic acid biosynthesis
- Isopentenyldiphosphate + all-trans-Hexaprenyl diphosphate -> PPi + H+ + all-trans-Heptaprenyl diphosphate in the cytosol. trans-hexaprenyltranstransferase (EC 2.5.1.-, 2.5.1.30), encoded by BAMF_RS31535 and BAMF_RS31525.

superpathway of phospholipid biosynthesis I (bacteria)
- Glycerol-3-phosphate + strcoa -> CoA + 1-octadecanoyl-sn-glycerol 3-phosphate in the cytosol. acyl-CoA:sn-glycerol-3-phosphate 1-O-acyltransferase (EC 2.3.1.15), encoded by BAMF_RS30140 and BAMF_RS28945.

Carbon fixation in photosynthetic organisms
- Sedoheptulose 1,7-bisphosphate <-> Glycerone-phosphate + D-Erythrose4-phosphate in the cytosol. Sedoheptulose 1,7-bisphosphate D-glyceraldehyde-3-phosphate-lyase (EC 4.1.2.-, 4.1.2.13), encoded by BAMF_RS38570.
- D-fructose-6-phosphate + Glyceraldehyde3-phosphate <-> D-Xylulose5-phosphate + D-Erythrose4-phosphate in the cytosol. D-Fructose 6-phosphate:D-glyceraldehyde-3-phosphate glycolaldehyde transferase (EC 2.2.1.1), encoded by BAMF_RS30050.

Peptidoglycan Metabolism
- ATP + NH3 + Undecaprenyl-diphospho-N-acetylmuramoyl-(N-acetylglucosamine)-L-alanyl-D-glutamyl-L-lysyl-D-alanyl-D-alanine -> ADP + Phosphate + H+ + Undecaprenyl-diphospho-N-acetylmuramoyl-(N-acetylglucosamine)-L-alanyl-D-glutaminyl-L-lysyl-D-alanyl-D-alanine in the cytosol. Undecaprenyl-diphospho-N-acetylmuramoyl-(N-acetylglucosamine)- (EC 6.3.1.2), encoded by BAMF_RS29725.

Aminobenzoate degradation
- H2O + Benzamide -> NH3 + Benzoate in the cytosol. Acylamide aminohydrolase (EC 3.5.1.4), encoded by BAMF_RS27835.
- H2O + 4-Nitrophenyl phosphate -> Phosphate + PNP in the cytosol. 4-Nitrophenyl phosphate phosphohydrolase (EC 3.1.3.1, 3.1.3.2, 3.1.3.41), encoded by BAMF_RS25825.

Transport, Outer Membrane Porin
- fe3 [extracellular space] -> fe3 [cytosol]. FE3t4, encoded by BAMF_RS39145 and BAMF_RS39140.
- K+ [extracellular space] <-> K+ [cytosol]. Potassium uptake (EC 1.A.1.-.-), encoded by BAMF_RS24325 and BAMF_RS28130.

1,3-propanediol biosynthesis (engineered)
- D-Glucose [extracellular space] + H+ [extracellular space] <-> D-Glucose [cytosol] + H+ [cytosol]. D-glucose transport in via proton symport, encoded by BAMF_RS21230.

Lipoic acid metabolism
- ATP + Lipoate <-> PPi + Lipoyl-AMP in the cytosol. ATP:lipoate adenylyltransferase (EC 2.7.7.63), encoded by BAMF_RS26220.

superoxide radicals degradation
- 2 H+ + 2 O2- -> O2 + H2O2 in the cytosol. Superoxide:superoxide oxidoreductase (EC 1.15.1.1), encoded by BAMF_RS32625 or BAMF_RS30700 or BAMF_RS30740.

superpathway of chorismate metabolism
- H2O + GTP -> Formate + H+ + 7,8-Dihydroneopterin 3'-triphosphate in the cytosol. GTP 7,8-8,9-dihydrolase (EC 3.5.4.16), encoded by BAMF_RS31545.
- 1-4-Dihydroxy-2-naphthoate + Farnesylfarnesylgeraniol -> CO2 + PPi + 2-Demethylmenaquinol 8 in the cytosol. 1,4-dihydroxy-2-naphthoate octaprenyltransferase (EC 2.5.1.74), no gene assigned.

Tyrosine metabolism
- NADH + O2 + H+ + 3-Hydroxyphenylacetate -> H2O + NAD + Homoprotocatechuate in the cytosol. 3-Hydroxyphenylacetate,NADH:oxygen oxidoreductase (3-hydroxylating) (EC 1.14.13.3, 1.14.14.9), encoded by BAMF_RS21505.
- NADH + O2 + H+ + 4-Hydroxyphenylacetate -> H2O + NAD + Homoprotocatechuate in the cytosol. 4-hydroxyphenylacetate,NADH:oxygen oxidoreductase (3-hydroxylating) (EC 1.14.13.3, 1.14.14.9), encoded by BAMF_RS21505.

Citric Acid Cycle
- Fumarate + Menaquinol 8 <-> Succinate + Menaquinone 8 in the cytosol. fumarate reductase (EC 1.3.99.1), encoded by BAMF_RS33860 or BAMF_RS33865 or (BAMF_RS33855 and BAMF_RS33860).
- Fumarate + 2-Demethylmenaquinol 8 <-> Succinate + 2-Demethylmenaquinone 8 in the cytosol. fumarate reductase (EC 1.3.99.1), encoded by BAMF_RS33860 or BAMF_RS33865 or (BAMF_RS33855 and BAMF_RS33860).

Polyketide sugar unit biosynthesis
- 2-Oxoglutarate + dTDP-4-amino-4,6-dideoxy-D-glucose <-> L-Glutamate + dTDP-4-oxo-6-deoxy-D-glucose in the cytosol. dTDP-4-amino-4,6-dideoxy-D-glucose:2-oxoglutarate aminotransferase (EC 2.6.1.33), encoded by BAMF_RS37050.

Dioxin degradation
- NADH + O2 + 2 H+ + SALC -> H2O + NAD + CO2 + Catechol in the cytosol. salicylate,NADH:oxygen oxidoreductase (1-hydroxylating, decarboxylating) (EC 1.14.13.1), encoded by BAMF_RS23980.

rubber biosynthesis
- Isopentenyldiphosphate + Farnesyldiphosphate -> PPi + H+ + trans,trans,cis-Geranylgeranyl diphosphate in the cytosol. Farnesyl diphosphate:Isopentenyl diphosphate farnesyl cistransferase (EC 2.5.1.-), encoded by BAMF_RS29265.

Alanine and Aspartate Metabolism
- H2O + FAD + H+ + D-Alanine <-> NH3 + Pyruvate + FADH2 in the cytosol. D-Amino acid dehydrogenase (EC 1.4.99.1), encoded by BAMF_RS36110.

Glutathione metabolism
- H2O + GSH <-> L-Glutamate + Cys-Gly in the cytosol. glutathione gamma-glutamylaminopeptidase (EC 2.3.2.2, 3.4.19.13), encoded by BAMF_RS38090 and BAMF_RS30385.
- H2O + Cys-Gly <-> Glycine + L-Cysteine in the cytosol. L-cysteinylglycine dipeptidase (EC 3.4.11.1, 3.4.11.2, 3.4.11.23), encoded by (BAMF_RS24190 and BAMF_RS21050) or BAMF_RS35815 or BAMF_RS32370.

molybdenum cofactor biosynthesis
- H2O [cytosol] + ATP [cytosol] + Molybdate [extracellular space] -> ADP [cytosol] + Phosphate [cytosol] + H+ [cytosol] + Molybdate [cytosol]. ATP phosphohydrolase (molybdate-importing) (EC 3.6.3.29, 3.A.1.8.-), encoded by BAMF_RS36710.

heterolactic fermentation
- NAD + 6-Phospho-D-gluconate <-> NADH + CO2 + D-Ribulose5-phosphate in the cytosol. rxn11040 (EC 1.1.1.343, 1.1.1.44), encoded by BAMF_RS32060.

ATP biosynthesis
- ADP [cytosol] + Phosphate [cytosol] + 4 H+ [extracellular space] <-> H2O [cytosol] + ATP [cytosol] + 3 H+ [cytosol]. F(1)-ATPase (EC 3.6.3.14, 7.1.2.2), encoded by BAMF_RS38425 and BAMF_RS38430 and BAMF_RS38415 and BAMF_RS38420 and BAMF_RS38450 and BAMF_RS38410.

Carbohydrates and related molecules
- H2O + Salicin-6P -> D-glucose-6-phosphate + Saligenin in the cytosol. 6-phospho-beta-glucosidase, encoded by BAMF_RS21970 and BAMF_RS30845 and BAMF_RS39260 and BAMF_RS39545.
- H+ + Tartrate -> CO2 + Glycerate in the cytosol. (R,R)-tartrate carboxy-lyase (D-glycerate-forming) (EC 4.1.1.73), encoded by BAMF_RS22985.

adenosylcobalamin biosynthesis II (aerobic)
- S-Adenosyl-L-methionine + UroporphyrinogenIII <-> S-Adenosyl-homocysteine + H+ + Precorrin 1 in the cytosol. S-adenosyl-L-methionine:uroporphyrinogen-III C-methyltransferase (EC 2.1.1.107), encoded by BAMF_RS28800 and BAMF_RS21930.
- S-Adenosyl-L-methionine + Precorrin 1 <-> S-Adenosyl-homocysteine + Precorrin 2 in the cytosol. S-adenosyl-L-methionine:precorrin-1 C-methyltransferase (EC 2.1.1.107), encoded by BAMF_RS28800 and BAMF_RS21930.

aerobic respiration I (cytochrome c)
- NADH + H+ + Ubiquinone-8 -> NAD + Ubiquinol-8 in the cytosol. dihydronicotinamide adenine dinucleotide-coenzyme Q reductase (EC 1.6.5.2, 1.6.5.3, 1.6.5.9), encoded by BAMF_RS35840 and BAMF_RS35915 and BAMF_RS27245.
- Succinate + Ubiquinone-8 <-> Fumarate + Ubiquinol-8 in the cytosol. fumarate reductase complex (i.e. FRD, involved in anaerobic respiration, repressed in aerobic respiration) (EC 1.3.5.1, 1.3.99.1), encoded by BAMF_RS33860 or BAMF_RS33865 or (BAMF_RS33855 and BAMF_RS33860).

acetoin degradation
- NAD + CoA + ACTN <-> NADH + Acetyl-CoA + H+ + Acetaldehyde in the cytosol. acetyl-CoA:acetoin O-acetyltransferase (EC 2.3.1.190), encoded by BAMF_RS24410 and BAMF_RS24425 and BAMF_RS24420 and BAMF_RS24415.

ophiobolin F biosynthesis
- Isopentenyldiphosphate + Geranylgeranyl diphosphate -> PPi + H+ + pendp in the cytosol. geranylgeranyl-diphosphate:isopentenyl-diphosphate transtransferase (EC 2.5.1.81), encoded by BAMF_RS31525 or BAMF_RS31535.

enterobacterial common antigen biosynthesis
- UDP-N-acetylglucosamine + Undecaprenylphosphate <-> UMP + Undecaprenyl diphospho N-acetyl-glucosamine in the cytosol. UDP-N-acetyl-D-glucosamine:undecaprenyl-phosphate N-acetyl-D-glucosamine phosphotransferase (EC 2.7.8.33), encoded by BAMF_RS37800.

Quinone Biosynthesis
- Isopentenyldiphosphate + pendp -> PPi + H+ + all-trans-Hexaprenyl diphosphate in the cytosol. PPTT (EC 2.5.1.-, 2.5.1.33), encoded by BAMF_RS31525 or BAMF_RS31535.

L-methionine salvage from L-homocysteine
- Homocysteine + S-Methyl-L-methionine <-> 2 L-Methionine + H+ in the cytosol. S-methylmethionine homocysteine transmethylase (EC 2.1.1.10), encoded by BAMF_RS21570.

pyruvate to cytochrome bo oxidase electron transfer
- H2O + Pyruvate + Ubiquinone-8 -> CO2 + Acetate + Ubiquinol-8 in the cytosol. pyruvic (cytochrome b1) dehydrogenase (EC 1.2.2.2, 1.2.5.1), encoded by BAMF_RS22430.

long-chain fatty acid activation
- ATP + CoA + ocdca -> PPi + AMP + H+ + strcoa in the cytosol. acyl-coenzyme A ligase (EC 6.2.1.3), encoded by BAMF_RS26230 and BAMF_RS22355 and BAMF_RS30225 and BAMF_RS33915.
- ATP + CoA + Myristic acid -> PPi + AMP + H+ + Myristoyl-CoA in the cytosol. acyl-coenzyme A ligase (EC 6.2.1.3), encoded by BAMF_RS26230 and BAMF_RS22355 and BAMF_RS30225 and BAMF_RS33915.

Methionine and cysteine metabolism
- Succinate + H+ + Cystathionine <-> L-Cysteine + O-Succinyl-L-homoserine in the cytosol. O-Succinyl-L-homoserine succinate-lyase (adding cysteine) (EC 2.5.1.48), encoded by BAMF_RS26970.

Valine, leucine, and isoleucine metabolism
- NAD + 3-Hydroxyisobutyrate <-> NADH + H+ + 3-Oxo-2-methylpropanoate in the cytosol. 3-Hydroxy-2-methylpropanoate:NAD+ oxidoreductase (EC 1.1.1.31), encoded by BAMF_RS36445.

Carbon fixation pathways in prokaryotes
- Fumarate + FADH2 -> FAD + Succinate + H+ in the cytosol. Succinate:(acceptor) oxidoreductase (EC 1.3.99.1), encoded by BAMF_RS33855 and BAMF_RS33865 and BAMF_RS33860.

superpathway of cytosolic glycolysis (plants), pyruvate dehydrogenase and TCA cycle
- NAD + CoA + 2-Oxoglutarate <-> NADH + CO2 + Succinyl-CoA in the cytosol. 2-Oxoglutarate dehydrogenase complex (EC 1.2.1.M9, 1.2.4.2, 1.8.1.4), encoded by BAMF_RS30725 or BAMF_RS30720.

Channel-type facilitator
- H+ [extracellular space] + K+ [cytosol] <-> H+ [cytosol] + K+ [extracellular space]. potassium transport out via proton antiport (EC 2.A.37.-.-), encoded by BAMF_RS27800 or (BAMF_RS28265 and BAMF_RS35115).

Styrene degradation
- H2O + Acrylamide -> NH3 + Acrylate in the cytosol. AMID5 (EC 3.5.1.4), encoded by BAMF_RS27835.

Biosynthesis of siderophore group nonribosomal peptides
- Isochorismate -> Pyruvate + SALC in the cytosol. isochorismate pyruvate-lyase (salicylate-forming) (EC 4.2.99.21), encoded by BAMF_RS27995.

Inositol Metabolism
- H2O + DKDI -> H+ + DKH in the cytosol. rxn03931 (EC 3.7.1.-), encoded by BAMF_RS39730.

Nucleotide Metabolism
- AMP + Triphosphate <-> ADP + PPi in the cytosol. adenylate kinase (Inorganic triphosphate), encoded by BAMF_RS21045.

arsenic detoxification (mammals)
- Arsenite [cytosol] <-> Arsenite [extracellular space]. arsenite transporter via uniport, encoded by BAMF_RS38055 and BAMF_RS39310.

superpathway of histidine, purine, and pyrimidine biosynthesis
- S-Dihydroorotate + Ubiquinone-8 -> Orotate + Ubiquinol-8 in the cytosol. (S)-dihydroorotate:quinone oxidoreductase (EC 1.3.3.1, 1.3.5.2), encoded by BAMF_RS28760 and BAMF_RS28755.

Tryptophan metabolism
- H2O + Indole-3-acetamide -> NH3 + Indoleacetate in the cytosol. Indole-3-acetamide amidohydrolase (EC 3.5.1.4), encoded by BAMF_RS27835.

sedoheptulose bisphosphate bypass
- ATP + Sedoheptulose7-phosphate <-> ADP + H+ + Sedoheptulose 1,7-bisphosphate in the cytosol. ATP:Sedoheptulose 7-phosphate 1-phosphotransferase (EC 2.7.1.11), encoded by BAMF_RS34220.

superpathway of purine nucleotides de novo biosynthesis II
- ATP + Formate + GAR -> ADP + Phosphate + H+ + N-Formyl-GAR in the cytosol. glycinamide ribonucleotide transformylase (EC 2.1.2.-), encoded by BAMF_RS21525.

pentose phosphate pathway (oxidative branch) I
- NADP + D-glucose-6-phosphate <-> NADPH + H+ + 6-phospho-D-glucono-1-5-lactone in the cytosol. D-glucose-6-phosphate:NADP+ 1-oxidoreductase (EC 1.1.1.363, 1.1.1.49), encoded by BAMF_RS32055.

Transport, periplasmatic
- Phosphoenolpyruvate [cytosol] + CELB [extracellular space] <-> Pyruvate [cytosol] + cellobiose 6-phoshate [cytosol]. cellobiose transport via PEP:Pyr PTS, encoded by (BAMF_RS39265 and BAMF_RS39325 and BAMF_RS39320 and BAMF_RS39205 and BAMF_RS39270) or (BAMF_RS39315 and BAMF_RS39275).

Fatty acid activation
- ATP + CoA + octadecenoate -> PPi + AMP + Octadecenoyl-CoA in the cytosol. fatty-acid--CoA ligase (octadecenoate), encoded by BAMF_RS26230 and BAMF_RS22355 and BAMF_RS30225 and BAMF_RS33915.

Benzoate degradation
- 2-Hydroxymuconate -> 4-Oxalocrotonate in the cytosol. 4-oxalocrotonate tautomerase (EC 5.3.2.-, 5.3.2.6), encoded by BAMF_RS38725.

L-lysine biosynthesis I
- Pyruvate + L-Aspartate4-semialdehyde -> 2 H2O + H+ + Dihydrodipicolinate in the cytosol. L-Aspartate-4-semialdehyde hydro-lyase (adding pyruvate and cyclizing) (EC 4.2.1.52), no gene assigned.

Fatty acid synthesis
- 15 NADPH + Acetyl-CoA + 22 H+ + 8 Malonyl-CoA -> 7 H2O + 15 NADP + 9 CoA + 8 CO2 + octadecenoate in the cytosol. b-ketoacyl synthetase (n-C18:1), no gene assigned.